Terpenoid backbone biosynthesis in Streptococcus sanguinis SK49
Subsystem of AGORA2 Streptococcus sanguinis SK49, a genome-scale metabolic model of Streptococcus sanguinis SK49, version 2.01. It holds 5 reactions and 2 genes.

reaction | equation | compartment | EC | gene rule | PMID
geranylgeranyltranstransferase | 2-trans,6-trans,10-trans-geranylgeranyl diphosphate(3-) + Isopentenyl diphosphate -> all-trans-Pentaprenyl diphosphate + Diphosphate | cytosol | 2.5.1.81 | HMPREF9380_RS08605 | -
trans-pentaprenyltranstransferase | Isopentenyl diphosphate + all-trans-Pentaprenyl diphosphate -> all-trans-Hexaprenyl diphosphate + Diphosphate | cytosol | 2.5.1.90 | HMPREF9380_RS08605 | -
trans-hexaprenyltranstransferase | all-trans-Hexaprenyl diphosphate + Isopentenyl diphosphate -> all-trans-Heptaprenyl diphosphate + Diphosphate | cytosol | 2.5.1.30 | HMPREF9380_RS08605 | -
all-trans-Heptaprenyltransferase | all-trans-Heptaprenyl diphosphate + Isopentenyl diphosphate -> all-trans-Octaprenyl diphosphate + Diphosphate | cytosol | 2.5.1.90 | HMPREF9380_RS08605 | -
dimethylallyl-diphosphate:leachianone-G 2-dimethylallyltransferase | Dimethylallyl diphosphate + Leachianone G <-> Diphosphate + Sophoraflavanone G | cytosol | - | HMPREF9380_RS05700 | -

Genes: HMPREF9380_RS08605, HMPREF9380_RS05700